One subsystem of Mus musculus (SchroederLabWSU/ecMMU1868-TPS), a genome-scale metabolic model of Mus musculus: 6163 reactions and 291 genes (part 12 of 36).

1663. Oxalate transport via bicarbonate countertransport
   2 Bicarbonate [cytoplasm] + Oxalate [extracellular] + 8.18566 prot_Q9WVC8 [cytoplasm] => 2 Bicarbonate [extracellular] + Oxalate [cytoplasm]
   Genes: Slc26a3

1664. Isocholic acid transport via bicarbonate countertransport (reversible)
   Bicarbonate [extracellular] + Isochenodeoxycholic acid; 3beta,7alpha,12alpha-Trihydroxy-5beta-cholanic acid [cytoplasm] + 30.4622 prot_Q80WK2 [cytoplasm] => Bicarbonate [cytoplasm] + Isochenodeoxycholic acid; 3beta,7alpha,12alpha-Trihydroxy-5beta-cholanic acid [extracellular]
   Genes: Slc51b

1665. Transport of Phosphoenolpyruvate (reversible)
   Bicarbonate [cytoplasm] + Phosphoenolpyruvate [extracellular] => Bicarbonate [extracellular] + Phosphoenolpyruvate [cytoplasm]

1666. Isocholic acid transport via bicarbonate countertransport (reversible)
   Bicarbonate [extracellular] + Isochenodeoxycholic acid; 3beta,7alpha,12alpha-Trihydroxy-5beta-cholanic acid [cytoplasm] + 25.3042 prot_Q8R000 [cytoplasm] => Bicarbonate [cytoplasm] + Isochenodeoxycholic acid; 3beta,7alpha,12alpha-Trihydroxy-5beta-cholanic acid [extracellular]
   Genes: Slc51a

1667. Prostaglandin transport via bicarbonate countertransport
   Bicarbonate [cytoplasm] + Prostaglandin D2 [extracellular] + 29.982 prot_Q3TED0 [cytoplasm] => Bicarbonate [extracellular] + Prostaglandin D2 [cytoplasm]
   Genes: Slco2a1

1668. Lithocholic acid 3-sulfate transport via bicarbonate countertransport (reversible)
   Bicarbonate [extracellular] + Lithocholic acid 3-sulfate [cytoplasm] + 3.6889 prot_A0A0N4SUN2 [cytoplasm] => Bicarbonate [cytoplasm] + Lithocholic acid 3-sulfate [extracellular]
   Genes: Slco1b2

1669. Prostaglandin transport via bicarbonate countertransport
   Bicarbonate [cytoplasm] + Prostaglandin E1 [extracellular] + 29.2221 prot_Q3TED0 [cytoplasm] => Bicarbonate [extracellular] + Prostaglandin E1 [cytoplasm]
   Genes: Slco2a1

1670. Lithocholic acid 3-sulfate transport via bicarbonate countertransport (reversible)
   Bicarbonate [extracellular] + Lithocholic acid 3-sulfate [cytoplasm] + 0.0292857 prot_Q8BZU3 [cytoplasm] => Bicarbonate [cytoplasm] + Lithocholic acid 3-sulfate [extracellular]
   Genes: Slco2b1

1671. Prostaglandin transport via bicarbonate countertransport
   Bicarbonate [cytoplasm] + Prostaglandin E2 [extracellular] + 38.5194 prot_Q8K078 [cytoplasm] => Bicarbonate [extracellular] + Prostaglandin E2 [cytoplasm]
   Genes: Slco4a1

1672. Leukotriene C4 transport via bicarbonate countertransport (reversible)
   Bicarbonate [extracellular] + Leukotriene C4 [cytoplasm] + 0.0119495 prot_Q8BZU3 [cytoplasm] => Bicarbonate [cytoplasm] + Leukotriene C4 [extracellular]
   Genes: Slco2b1

1673. Prostaglandin transport via bicarbonate countertransport
   Bicarbonate [cytoplasm] + Prostaglandin E2 [extracellular] + 13.2706 prot_Q3TED0 [cytoplasm] => Bicarbonate [extracellular] + Prostaglandin E2 [cytoplasm]
   Genes: Slco2a1

1674. Leukotriene C4 transport via bicarbonate countertransport (reversible)
   Bicarbonate [extracellular] + Leukotriene C4 [cytoplasm] + 0.653687 prot_A0A0N4SUN2 [cytoplasm] => Bicarbonate [cytoplasm] + Leukotriene C4 [extracellular]
   Genes: Slco1b2

1675. Prostaglandin transport via bicarbonate countertransport
   Bicarbonate [cytoplasm] + Prostaglandin E2 [extracellular] + 14.1931 prot_D3YUC4 [cytoplasm] => Bicarbonate [extracellular] + Prostaglandin E2 [cytoplasm]
   Genes: Slco3a1

1676. Transport of Phosphoenolpyruvate
   Bicarbonate [extracellular] + Phosphoenolpyruvate [cytoplasm] => Bicarbonate [cytoplasm] + Phosphoenolpyruvate [extracellular]

1677. Prostaglandin transport via bicarbonate countertransport
   Bicarbonate [cytoplasm] + Prostaglandin E2 [extracellular] + 478.209 prot_Q99K89 [cytoplasm] => Bicarbonate [extracellular] + Prostaglandin E2 [cytoplasm]
   Genes: Slco1a5

1678. Prostaglandin transport via bicarbonate countertransport (reversible)
   Bicarbonate [extracellular] + Prostaglandin D2 [cytoplasm] + 29.982 prot_Q3TED0 [cytoplasm] => Bicarbonate [cytoplasm] + Prostaglandin D2 [extracellular]
   Genes: Slco2a1

1679. Prostaglandin H2 transport
   Bicarbonate [cytoplasm] + Prostaglandin H2 [extracellular] => Bicarbonate [extracellular] + Prostaglandin H2 [cytoplasm]

1680. Prostaglandin transport via bicarbonate countertransport (reversible)
   Bicarbonate [extracellular] + Prostaglandin E1 [cytoplasm] + 29.2221 prot_Q3TED0 [cytoplasm] => Bicarbonate [cytoplasm] + Prostaglandin E1 [extracellular]
   Genes: Slco2a1

1681. Prostaglandin I2 transport
   Bicarbonate [cytoplasm] + Prostaglandin I2 [extracellular] => Bicarbonate [extracellular] + Prostaglandin I2 [cytoplasm]

1682. Prostaglandin transport via bicarbonate countertransport (reversible)
   Bicarbonate [extracellular] + Prostaglandin E2 [cytoplasm] + 38.5194 prot_Q8K078 [cytoplasm] => Bicarbonate [cytoplasm] + Prostaglandin E2 [extracellular]
   Genes: Slco4a1

1683. Sulfate transport via bicarbonate countertransport
   2 Bicarbonate [cytoplasm] + 29.3678 prot_Q8R2Z3 [cytoplasm] + Sulfate [extracellular] => 2 Bicarbonate [extracellular] + Sulfate [cytoplasm]
   Genes: Slc26a7

1684. Prostaglandin transport via bicarbonate countertransport (reversible)
   Bicarbonate [extracellular] + Prostaglandin E2 [cytoplasm] + 13.2706 prot_Q3TED0 [cytoplasm] => Bicarbonate [cytoplasm] + Prostaglandin E2 [extracellular]
   Genes: Slco2a1

1685. Sulfate transport via bicarbonate countertransport
   2 Bicarbonate [cytoplasm] + 59.7019 prot_Q8BU91 [cytoplasm] + Sulfate [extracellular] => 2 Bicarbonate [extracellular] + Sulfate [cytoplasm]
   Genes: Slc26a9

1686. Prostaglandin transport via bicarbonate countertransport (reversible)
   Bicarbonate [extracellular] + Prostaglandin E2 [cytoplasm] + 14.1931 prot_D3YUC4 [cytoplasm] => Bicarbonate [cytoplasm] + Prostaglandin E2 [extracellular]
   Genes: Slco3a1

1687. Sulfate transport via bicarbonate countertransport
   2 Bicarbonate [cytoplasm] + 3485.69 prot_Q9CVN7 [cytoplasm] + Sulfate [extracellular] => 2 Bicarbonate [extracellular] + Sulfate [cytoplasm]
   Genes: Slc26a2

1688. Prostaglandin transport via bicarbonate countertransport (reversible)
   Bicarbonate [extracellular] + Prostaglandin E2 [cytoplasm] + 478.209 prot_Q99K89 [cytoplasm] => Bicarbonate [cytoplasm] + Prostaglandin E2 [extracellular]
   Genes: Slco1a5

1689. Sulfate transport via bicarbonate countertransport
   2 Bicarbonate [cytoplasm] + 3643.52 prot_A0A3B2W7P2 [cytoplasm] + Sulfate [extracellular] => 2 Bicarbonate [extracellular] + Sulfate [cytoplasm]
   Genes: Slc26a8

1690. Prostaglandin H2 transport (reversible)
   Bicarbonate [extracellular] + Prostaglandin H2 [cytoplasm] => Bicarbonate [cytoplasm] + Prostaglandin H2 [extracellular]

1691. Sulfate transport via bicarbonate countertransport
   2 Bicarbonate [cytoplasm] + 669.476 prot_Q80ZD3 [cytoplasm] + Sulfate [extracellular] => 2 Bicarbonate [extracellular] + Sulfate [cytoplasm]
   Genes: Slc26a11

1692. Prostaglandin I2 transport (reversible)
   Bicarbonate [extracellular] + Prostaglandin I2 [cytoplasm] => Bicarbonate [cytoplasm] + Prostaglandin I2 [extracellular]

1693. Sulfate transport via bicarbonate countertransport
   2 Bicarbonate [cytoplasm] + 219.294 prot_Q3UPH6 [cytoplasm] + Sulfate [extracellular] => 2 Bicarbonate [extracellular] + Sulfate [cytoplasm]
   Genes: Slc26a1

1694. Taurocholic acid 3-sulfate transport via bicarbonate countertransport (reversible)
   Bicarbonate [extracellular] + 2.88578 prot_A0A0N4SUN2 [cytoplasm] + Taurocholic acid 3-sulfate [cytoplasm] => Bicarbonate [cytoplasm] + Taurocholic acid 3-sulfate [extracellular]
   Genes: Slco1b2

1695. Sulfate transport via bicarbonate countertransport
   2 Bicarbonate [cytoplasm] + 31.9915 prot_Q9WVC8 [cytoplasm] + Sulfate [extracellular] => 2 Bicarbonate [extracellular] + Sulfate [cytoplasm]
   Genes: Slc26a3

1696. Taurocholic acid 3-sulfate transport via bicarbonate countertransport (reversible)
   Bicarbonate [extracellular] + 0.0292857 prot_Q8BZU3 [cytoplasm] + Taurocholic acid 3-sulfate [cytoplasm] => Bicarbonate [cytoplasm] + Taurocholic acid 3-sulfate [extracellular]
   Genes: Slco2b1

1697. Taurocholic acid 3-sulfate transport via bicarbonate countertransport
   Bicarbonate [cytoplasm] + 2.88578 prot_A0A0N4SUN2 [cytoplasm] + Taurocholic acid 3-sulfate [extracellular] => Bicarbonate [extracellular] + Taurocholic acid 3-sulfate [cytoplasm]
   Genes: Slco1b2

1698. Taurochenodeoxycholic acid 3-sulfate transport via bicarbonate countertransport (reversible)
   Bicarbonate [extracellular] + 3.08305 prot_A0A0N4SUN2 [cytoplasm] + Taurochenodeoxycholic acid 3-sulfate [cytoplasm] => Bicarbonate [cytoplasm] + Taurochenodeoxycholic acid 3-sulfate [extracellular]
   Genes: Slco1b2

1699. Taurocholic acid 3-sulfate transport via bicarbonate countertransport
   Bicarbonate [cytoplasm] + 0.0292857 prot_Q8BZU3 [cytoplasm] + Taurocholic acid 3-sulfate [extracellular] => Bicarbonate [extracellular] + Taurocholic acid 3-sulfate [cytoplasm]
   Genes: Slco2b1

1700. Taurochenodeoxycholic acid 3-sulfate transport via bicarbonate countertransport (reversible)
   Bicarbonate [extracellular] + 0.0292857 prot_Q8BZU3 [cytoplasm] + Taurochenodeoxycholic acid 3-sulfate [cytoplasm] => Bicarbonate [cytoplasm] + Taurochenodeoxycholic acid 3-sulfate [extracellular]
   Genes: Slco2b1

1701. Taurochenodeoxycholic acid 3-sulfate transport via bicarbonate countertransport
   Bicarbonate [cytoplasm] + 3.08305 prot_A0A0N4SUN2 [cytoplasm] + Taurochenodeoxycholic acid 3-sulfate [extracellular] => Bicarbonate [extracellular] + Taurochenodeoxycholic acid 3-sulfate [cytoplasm]
   Genes: Slco1b2

1702. Taurocholate transport via bicarbonate countertransport (reversible)
   Bicarbonate [extracellular] + 10.0647 prot_Q8K078 [cytoplasm] + Taurocholic acid [cytoplasm] => Bicarbonate [cytoplasm] + Taurocholic acid [extracellular]
   Genes: Slco4a1

1703. Taurochenodeoxycholic acid 3-sulfate transport via bicarbonate countertransport
   Bicarbonate [cytoplasm] + 0.0292857 prot_Q8BZU3 [cytoplasm] + Taurochenodeoxycholic acid 3-sulfate [extracellular] => Bicarbonate [extracellular] + Taurochenodeoxycholic acid 3-sulfate [cytoplasm]
   Genes: Slco2b1

1704. Taurocholate transport via bicarbonate countertransport (reversible)
   Bicarbonate [extracellular] + 162.199 prot_Q99K89 [cytoplasm] + Taurocholic acid [cytoplasm] => Bicarbonate [cytoplasm] + Taurocholic acid [extracellular]
   Genes: Slco1a5

1705. Taurocholate transport via bicarbonate countertransport
   Bicarbonate [cytoplasm] + 10.0647 prot_Q8K078 [cytoplasm] + Taurocholic acid [extracellular] => Bicarbonate [extracellular] + Taurocholic acid [cytoplasm]
   Genes: Slco4a1

1706. Taurocholate transport via bicarbonate countertransport (reversible)
   Bicarbonate [extracellular] + 3.1703 prot_A0A0N4SUN2 [cytoplasm] + Taurocholic acid [cytoplasm] => Bicarbonate [cytoplasm] + Taurocholic acid [extracellular]
   Genes: Slco1b2

1707. Taurocholate transport via bicarbonate countertransport
   Bicarbonate [cytoplasm] + 162.199 prot_Q99K89 [cytoplasm] + Taurocholic acid [extracellular] => Bicarbonate [extracellular] + Taurocholic acid [cytoplasm]
   Genes: Slco1a5

1708. Taurocholate transport via bicarbonate countertransport (reversible)
   Bicarbonate [extracellular] + 0.0292857 prot_Q8BZU3 [cytoplasm] + Taurocholic acid [cytoplasm] => Bicarbonate [cytoplasm] + Taurocholic acid [extracellular]
   Genes: Slco2b1

1709. Taurocholate transport via bicarbonate countertransport
   Bicarbonate [cytoplasm] + 3.1703 prot_A0A0N4SUN2 [cytoplasm] + Taurocholic acid [extracellular] => Bicarbonate [extracellular] + Taurocholic acid [cytoplasm]
   Genes: Slco1b2

1710. Taurodeoxycholic acid 3-sulfate transport via bicarbonate countertransport (reversible)
   Bicarbonate [extracellular] + 3.6889 prot_A0A0N4SUN2 [cytoplasm] + Taurodeoxycholic acid 3-sulfate [cytoplasm] => Bicarbonate [cytoplasm] + Taurodeoxycholic acid 3-sulfate [extracellular]
   Genes: Slco1b2

1711. Taurocholate transport via bicarbonate countertransport
   Bicarbonate [cytoplasm] + 0.0292857 prot_Q8BZU3 [cytoplasm] + Taurocholic acid [extracellular] => Bicarbonate [extracellular] + Taurocholic acid [cytoplasm]
   Genes: Slco2b1

1712. Taurodeoxycholic acid 3-sulfate transport via bicarbonate countertransport (reversible)
   Bicarbonate [extracellular] + 0.0292857 prot_Q8BZU3 [cytoplasm] + Taurodeoxycholic acid 3-sulfate [cytoplasm] => Bicarbonate [cytoplasm] + Taurodeoxycholic acid 3-sulfate [extracellular]
   Genes: Slco2b1

1713. Taurodeoxycholic acid 3-sulfate transport via bicarbonate countertransport
   Bicarbonate [cytoplasm] + 3.6889 prot_A0A0N4SUN2 [cytoplasm] + Taurodeoxycholic acid 3-sulfate [extracellular] => Bicarbonate [extracellular] + Taurodeoxycholic acid 3-sulfate [cytoplasm]
   Genes: Slco1b2

1714. Taurohyocholic acid transport via bicarbonate countertransport (reversible)
   Bicarbonate [extracellular] + 3.6889 prot_A0A0N4SUN2 [cytoplasm] + Taurohyocholic acid; N-(3alpha,6alpha,7alpha-Trihydroxy-5beta-cholan-24-oyl)taurine [cytoplasm] => Bicarbonate [cytoplasm] + Taurohyocholic acid; N-(3alpha,6alpha,7alpha-Trihydroxy-5beta-cholan-24-oyl)taurine [extracellular]
   Genes: Slco1b2

1715. Taurodeoxycholic acid 3-sulfate transport via bicarbonate countertransport
   Bicarbonate [cytoplasm] + 0.0292857 prot_Q8BZU3 [cytoplasm] + Taurodeoxycholic acid 3-sulfate [extracellular] => Bicarbonate [extracellular] + Taurodeoxycholic acid 3-sulfate [cytoplasm]
   Genes: Slco2b1

1716. Taurohyocholic acid transport via bicarbonate countertransport (reversible)
   Bicarbonate [extracellular] + 0.0292857 prot_Q8BZU3 [cytoplasm] + Taurohyocholic acid; N-(3alpha,6alpha,7alpha-Trihydroxy-5beta-cholan-24-oyl)taurine [cytoplasm] => Bicarbonate [cytoplasm] + Taurohyocholic acid; N-(3alpha,6alpha,7alpha-Trihydroxy-5beta-cholan-24-oyl)taurine [extracellular]
   Genes: Slco2b1

1717. Taurohyocholic acid transport via bicarbonate countertransport
   Bicarbonate [cytoplasm] + 3.6889 prot_A0A0N4SUN2 [cytoplasm] + Taurohyocholic acid; N-(3alpha,6alpha,7alpha-Trihydroxy-5beta-cholan-24-oyl)taurine [extracellular] => Bicarbonate [extracellular] + Taurohyocholic acid; N-(3alpha,6alpha,7alpha-Trihydroxy-5beta-cholan-24-oyl)taurine [cytoplasm]
   Genes: Slco1b2

1718. Taurohyocholic acid transport via bicarbonate countertransport (reversible)
   Bicarbonate [extracellular] + 30.4622 prot_Q80WK2 [cytoplasm] + Taurohyocholic acid; N-(3alpha,6alpha,7alpha-Trihydroxy-5beta-cholan-24-oyl)taurine [cytoplasm] => Bicarbonate [cytoplasm] + Taurohyocholic acid; N-(3alpha,6alpha,7alpha-Trihydroxy-5beta-cholan-24-oyl)taurine [extracellular]
   Genes: Slc51b

1719. Taurohyocholic acid transport via bicarbonate countertransport
   Bicarbonate [cytoplasm] + 0.0292857 prot_Q8BZU3 [cytoplasm] + Taurohyocholic acid; N-(3alpha,6alpha,7alpha-Trihydroxy-5beta-cholan-24-oyl)taurine [extracellular] => Bicarbonate [extracellular] + Taurohyocholic acid; N-(3alpha,6alpha,7alpha-Trihydroxy-5beta-cholan-24-oyl)taurine [cytoplasm]
   Genes: Slco2b1

1720. Taurohyocholic acid transport via bicarbonate countertransport (reversible)
   Bicarbonate [extracellular] + 25.3042 prot_Q8R000 [cytoplasm] + Taurohyocholic acid; N-(3alpha,6alpha,7alpha-Trihydroxy-5beta-cholan-24-oyl)taurine [cytoplasm] => Bicarbonate [cytoplasm] + Taurohyocholic acid; N-(3alpha,6alpha,7alpha-Trihydroxy-5beta-cholan-24-oyl)taurine [extracellular]
   Genes: Slc51a

1721. Taurohyocholic acid transport via bicarbonate countertransport
   Bicarbonate [cytoplasm] + 30.4622 prot_Q80WK2 [cytoplasm] + Taurohyocholic acid; N-(3alpha,6alpha,7alpha-Trihydroxy-5beta-cholan-24-oyl)taurine [extracellular] => Bicarbonate [extracellular] + Taurohyocholic acid; N-(3alpha,6alpha,7alpha-Trihydroxy-5beta-cholan-24-oyl)taurine [cytoplasm]
   Genes: Slc51b

1722. T4 transport via bicarbonate countertransport (reversible)
   Bicarbonate [extracellular] + 82.7236 prot_A0A0N4SUZ6 [cytoplasm] + L-Thyroxine [cytoplasm] => Bicarbonate [cytoplasm] + L-Thyroxine [extracellular]
   Genes: Slco1c1

1723. Taurohyocholic acid transport via bicarbonate countertransport
   Bicarbonate [cytoplasm] + 25.3042 prot_Q8R000 [cytoplasm] + Taurohyocholic acid; N-(3alpha,6alpha,7alpha-Trihydroxy-5beta-cholan-24-oyl)taurine [extracellular] => Bicarbonate [extracellular] + Taurohyocholic acid; N-(3alpha,6alpha,7alpha-Trihydroxy-5beta-cholan-24-oyl)taurine [cytoplasm]
   Genes: Slc51a

1724. T4 transport via bicarbonate countertransport (reversible)
   Bicarbonate [extracellular] + 1155.67 prot_Q99K89 [cytoplasm] + L-Thyroxine [cytoplasm] => Bicarbonate [cytoplasm] + L-Thyroxine [extracellular]
   Genes: Slco1a5

1725. T4 transport via bicarbonate countertransport
   Bicarbonate [cytoplasm] + 82.7236 prot_A0A0N4SUZ6 [cytoplasm] + L-Thyroxine [extracellular] => Bicarbonate [extracellular] + L-Thyroxine [cytoplasm]
   Genes: Slco1c1

1726. T4 transport via bicarbonate countertransport (reversible)
   Bicarbonate [extracellular] + 108.307 prot_Q8K078 [cytoplasm] + L-Thyroxine [cytoplasm] => Bicarbonate [cytoplasm] + L-Thyroxine [extracellular]
   Genes: Slco4a1

1727. T4 transport via bicarbonate countertransport
   Bicarbonate [cytoplasm] + 1155.67 prot_Q99K89 [cytoplasm] + L-Thyroxine [extracellular] => Bicarbonate [extracellular] + L-Thyroxine [cytoplasm]
   Genes: Slco1a5

1728. T4 transport via bicarbonate countertransport (reversible)
   Bicarbonate [extracellular] + 0.0292857 prot_Q8BZU3 [cytoplasm] + L-Thyroxine [cytoplasm] => Bicarbonate [cytoplasm] + L-Thyroxine [extracellular]
   Genes: Slco2b1

1729. T4 transport via bicarbonate countertransport
   Bicarbonate [cytoplasm] + 108.307 prot_Q8K078 [cytoplasm] + L-Thyroxine [extracellular] => Bicarbonate [extracellular] + L-Thyroxine [cytoplasm]
   Genes: Slco4a1

1730. T3 transport via bicarbonate countertransport (reversible)
   Bicarbonate [extracellular] + 3.6889 prot_A0A0N4SUN2 [cytoplasm] + 3,3,5-Triiodo-L-Thyronine [cytoplasm] => Bicarbonate [cytoplasm] + 3,3,5-Triiodo-L-Thyronine [extracellular]
   Genes: Slco1b2

1731. T4 transport via bicarbonate countertransport
   Bicarbonate [cytoplasm] + 0.0292857 prot_Q8BZU3 [cytoplasm] + L-Thyroxine [extracellular] => Bicarbonate [extracellular] + L-Thyroxine [cytoplasm]
   Genes: Slco2b1

1732. T3 transport via bicarbonate countertransport (reversible)
   Bicarbonate [extracellular] + 93.2759 prot_Q8K078 [cytoplasm] + 3,3,5-Triiodo-L-Thyronine [cytoplasm] => Bicarbonate [cytoplasm] + 3,3,5-Triiodo-L-Thyronine [extracellular]
   Genes: Slco4a1

1733. T3 transport via bicarbonate countertransport
   Bicarbonate [cytoplasm] + 3.6889 prot_A0A0N4SUN2 [cytoplasm] + 3,3,5-Triiodo-L-Thyronine [extracellular] => Bicarbonate [extracellular] + 3,3,5-Triiodo-L-Thyronine [cytoplasm]
   Genes: Slco1b2

1734. T3 transport via bicarbonate countertransport (reversible)
   Bicarbonate [extracellular] + 0.0292857 prot_Q8BZU3 [cytoplasm] + 3,3,5-Triiodo-L-Thyronine [cytoplasm] => Bicarbonate [cytoplasm] + 3,3,5-Triiodo-L-Thyronine [extracellular]
   Genes: Slco2b1

1735. T3 transport via bicarbonate countertransport
   Bicarbonate [cytoplasm] + 93.2759 prot_Q8K078 [cytoplasm] + 3,3,5-Triiodo-L-Thyronine [extracellular] => Bicarbonate [extracellular] + 3,3,5-Triiodo-L-Thyronine [cytoplasm]
   Genes: Slco4a1

1736. T3 transport via bicarbonate countertransport (reversible)
   Bicarbonate [extracellular] + 956.418 prot_Q99K89 [cytoplasm] + 3,3,5-Triiodo-L-Thyronine [cytoplasm] => Bicarbonate [cytoplasm] + 3,3,5-Triiodo-L-Thyronine [extracellular]
   Genes: Slco1a5

1737. T3 transport via bicarbonate countertransport
   Bicarbonate [cytoplasm] + 0.0292857 prot_Q8BZU3 [cytoplasm] + 3,3,5-Triiodo-L-Thyronine [extracellular] => Bicarbonate [extracellular] + 3,3,5-Triiodo-L-Thyronine [cytoplasm]
   Genes: Slco2b1

1738. T3 transport via bicarbonate countertransport (reversible)
   Bicarbonate [extracellular] + 69.4131 prot_A0A0N4SUZ6 [cytoplasm] + 3,3,5-Triiodo-L-Thyronine [cytoplasm] => Bicarbonate [cytoplasm] + 3,3,5-Triiodo-L-Thyronine [extracellular]
   Genes: Slco1c1

1739. T3 transport via bicarbonate countertransport
   Bicarbonate [cytoplasm] + 956.418 prot_Q99K89 [cytoplasm] + 3,3,5-Triiodo-L-Thyronine [extracellular] => Bicarbonate [extracellular] + 3,3,5-Triiodo-L-Thyronine [cytoplasm]
   Genes: Slco1a5

1740. Tauroursodeoxycholic acid 3-sulfate transport via bicarbonate countertransport (reversible)
   Bicarbonate [extracellular] + 3.6889 prot_A0A0N4SUN2 [cytoplasm] + Tauroursodeoxycholic acid 3-sulfate [cytoplasm] => Bicarbonate [cytoplasm] + Tauroursodeoxycholic acid 3-sulfate [extracellular]
   Genes: Slco1b2

1741. T3 transport via bicarbonate countertransport
   Bicarbonate [cytoplasm] + 69.4131 prot_A0A0N4SUZ6 [cytoplasm] + 3,3,5-Triiodo-L-Thyronine [extracellular] => Bicarbonate [extracellular] + 3,3,5-Triiodo-L-Thyronine [cytoplasm]
   Genes: Slco1c1

1742. Tauroursodeoxycholic acid 3-sulfate transport via bicarbonate countertransport (reversible)
   Bicarbonate [extracellular] + 0.0292857 prot_Q8BZU3 [cytoplasm] + Tauroursodeoxycholic acid 3-sulfate [cytoplasm] => Bicarbonate [cytoplasm] + Tauroursodeoxycholic acid 3-sulfate [extracellular]
   Genes: Slco2b1

1743. Tauroursodeoxycholic acid 3-sulfate transport via bicarbonate countertransport
   Bicarbonate [cytoplasm] + 3.6889 prot_A0A0N4SUN2 [cytoplasm] + Tauroursodeoxycholic acid 3-sulfate [extracellular] => Bicarbonate [extracellular] + Tauroursodeoxycholic acid 3-sulfate [cytoplasm]
   Genes: Slco1b2

1744. Ursocholic acid transport via bicarbonate countertransport (reversible)
   Bicarbonate [extracellular] + 3.6889 prot_A0A0N4SUN2 [cytoplasm] + Ursocholic acid; 3alpha,7beta,12alpha-Trihydroxy-5beta-cholan-24-oic acid; 3alpha,7beta,12alpha-Trihydroxy-5beta-cholanic acid; 7beta-Hydroxyisocholic acid; 7-Epicholic acid [cytoplasm] => Bicarbonate [cytoplasm] + Ursocholic acid; 3alpha,7beta,12alpha-Trihydroxy-5beta-cholan-24-oic acid; 3alpha,7beta,12alpha-Trihydroxy-5beta-cholanic acid; 7beta-Hydroxyisocholic acid; 7-Epicholic acid [extracellular]
   Genes: Slco1b2

1745. Tauroursodeoxycholic acid 3-sulfate transport via bicarbonate countertransport
   Bicarbonate [cytoplasm] + 0.0292857 prot_Q8BZU3 [cytoplasm] + Tauroursodeoxycholic acid 3-sulfate [extracellular] => Bicarbonate [extracellular] + Tauroursodeoxycholic acid 3-sulfate [cytoplasm]
   Genes: Slco2b1

1746. Ursocholic acid transport via bicarbonate countertransport (reversible)
   Bicarbonate [extracellular] + 0.0292857 prot_Q8BZU3 [cytoplasm] + Ursocholic acid; 3alpha,7beta,12alpha-Trihydroxy-5beta-cholan-24-oic acid; 3alpha,7beta,12alpha-Trihydroxy-5beta-cholanic acid; 7beta-Hydroxyisocholic acid; 7-Epicholic acid [cytoplasm] => Bicarbonate [cytoplasm] + Ursocholic acid; 3alpha,7beta,12alpha-Trihydroxy-5beta-cholan-24-oic acid; 3alpha,7beta,12alpha-Trihydroxy-5beta-cholanic acid; 7beta-Hydroxyisocholic acid; 7-Epicholic acid [extracellular]
   Genes: Slco2b1

1747. Ursocholic acid transport via bicarbonate countertransport
   Bicarbonate [cytoplasm] + 3.6889 prot_A0A0N4SUN2 [cytoplasm] + Ursocholic acid; 3alpha,7beta,12alpha-Trihydroxy-5beta-cholan-24-oic acid; 3alpha,7beta,12alpha-Trihydroxy-5beta-cholanic acid; 7beta-Hydroxyisocholic acid; 7-Epicholic acid [extracellular] => Bicarbonate [extracellular] + Ursocholic acid; 3alpha,7beta,12alpha-Trihydroxy-5beta-cholan-24-oic acid; 3alpha,7beta,12alpha-Trihydroxy-5beta-cholanic acid; 7beta-Hydroxyisocholic acid; 7-Epicholic acid [cytoplasm]
   Genes: Slco1b2

1748. Ursocholic acid transport via bicarbonate countertransport (reversible)
   Bicarbonate [extracellular] + 30.4622 prot_Q80WK2 [cytoplasm] + Ursocholic acid; 3alpha,7beta,12alpha-Trihydroxy-5beta-cholan-24-oic acid; 3alpha,7beta,12alpha-Trihydroxy-5beta-cholanic acid; 7beta-Hydroxyisocholic acid; 7-Epicholic acid [cytoplasm] => Bicarbonate [cytoplasm] + Ursocholic acid; 3alpha,7beta,12alpha-Trihydroxy-5beta-cholan-24-oic acid; 3alpha,7beta,12alpha-Trihydroxy-5beta-cholanic acid; 7beta-Hydroxyisocholic acid; 7-Epicholic acid [extracellular]
   Genes: Slc51b

1749. Ursocholic acid transport via bicarbonate countertransport
   Bicarbonate [cytoplasm] + 0.0292857 prot_Q8BZU3 [cytoplasm] + Ursocholic acid; 3alpha,7beta,12alpha-Trihydroxy-5beta-cholan-24-oic acid; 3alpha,7beta,12alpha-Trihydroxy-5beta-cholanic acid; 7beta-Hydroxyisocholic acid; 7-Epicholic acid [extracellular] => Bicarbonate [extracellular] + Ursocholic acid; 3alpha,7beta,12alpha-Trihydroxy-5beta-cholan-24-oic acid; 3alpha,7beta,12alpha-Trihydroxy-5beta-cholanic acid; 7beta-Hydroxyisocholic acid; 7-Epicholic acid [cytoplasm]
   Genes: Slco2b1

1750. Ursocholic acid transport via bicarbonate countertransport (reversible)
   Bicarbonate [extracellular] + 25.3042 prot_Q8R000 [cytoplasm] + Ursocholic acid; 3alpha,7beta,12alpha-Trihydroxy-5beta-cholan-24-oic acid; 3alpha,7beta,12alpha-Trihydroxy-5beta-cholanic acid; 7beta-Hydroxyisocholic acid; 7-Epicholic acid [cytoplasm] => Bicarbonate [cytoplasm] + Ursocholic acid; 3alpha,7beta,12alpha-Trihydroxy-5beta-cholan-24-oic acid; 3alpha,7beta,12alpha-Trihydroxy-5beta-cholanic acid; 7beta-Hydroxyisocholic acid; 7-Epicholic acid [extracellular]
   Genes: Slc51a

1751. Ursocholic acid transport via bicarbonate countertransport
   Bicarbonate [cytoplasm] + 30.4622 prot_Q80WK2 [cytoplasm] + Ursocholic acid; 3alpha,7beta,12alpha-Trihydroxy-5beta-cholan-24-oic acid; 3alpha,7beta,12alpha-Trihydroxy-5beta-cholanic acid; 7beta-Hydroxyisocholic acid; 7-Epicholic acid [extracellular] => Bicarbonate [extracellular] + Ursocholic acid; 3alpha,7beta,12alpha-Trihydroxy-5beta-cholan-24-oic acid; 3alpha,7beta,12alpha-Trihydroxy-5beta-cholanic acid; 7beta-Hydroxyisocholic acid; 7-Epicholic acid [cytoplasm]
   Genes: Slc51b

1752. Ursodeoxycholic acid 3-sulfate transport via bicarbonate countertransport (reversible)
   Bicarbonate [extracellular] + 3.6889 prot_A0A0N4SUN2 [cytoplasm] + Ursodeoxycholic acid 3-sulfate [cytoplasm] => Bicarbonate [cytoplasm] + Ursodeoxycholic acid 3-sulfate [extracellular]
   Genes: Slco1b2

1753. Ursocholic acid transport via bicarbonate countertransport
   Bicarbonate [cytoplasm] + 25.3042 prot_Q8R000 [cytoplasm] + Ursocholic acid; 3alpha,7beta,12alpha-Trihydroxy-5beta-cholan-24-oic acid; 3alpha,7beta,12alpha-Trihydroxy-5beta-cholanic acid; 7beta-Hydroxyisocholic acid; 7-Epicholic acid [extracellular] => Bicarbonate [extracellular] + Ursocholic acid; 3alpha,7beta,12alpha-Trihydroxy-5beta-cholan-24-oic acid; 3alpha,7beta,12alpha-Trihydroxy-5beta-cholanic acid; 7beta-Hydroxyisocholic acid; 7-Epicholic acid [cytoplasm]
   Genes: Slc51a

1754. Ursodeoxycholic acid 3-sulfate transport via bicarbonate countertransport (reversible)
   Bicarbonate [extracellular] + 0.0292857 prot_Q8BZU3 [cytoplasm] + Ursodeoxycholic acid 3-sulfate [cytoplasm] => Bicarbonate [cytoplasm] + Ursodeoxycholic acid 3-sulfate [extracellular]
   Genes: Slco2b1

1755. Ursodeoxycholic acid 3-sulfate transport via bicarbonate countertransport
   Bicarbonate [cytoplasm] + 3.6889 prot_A0A0N4SUN2 [cytoplasm] + Ursodeoxycholic acid 3-sulfate [extracellular] => Bicarbonate [extracellular] + Ursodeoxycholic acid 3-sulfate [cytoplasm]
   Genes: Slco1b2

1756. Resistance-Nodulation-Cell Division (RND) TCDB:2.A.60.1.14 (reversible)
   3,3',5'-Triiodothyronine [cytoplasm] + Reduced Glutathione [extracellular] + Bicarbonate [extracellular] + 4.25662 prot_Q99K89 [cytoplasm] => 3,3',5'-Triiodothyronine [extracellular] + Reduced Glutathione [cytoplasm] + Bicarbonate [cytoplasm]
   Genes: Slco1a5

1757. Resistance-Nodulation-Cell Division (RND) TCDB:2.A.60.1.14
   3,3',5'-Triiodothyronine [extracellular] + Reduced Glutathione [cytoplasm] + Bicarbonate [cytoplasm] + 4.25662 prot_Q99K89 [cytoplasm] => 3,3',5'-Triiodothyronine [cytoplasm] + Reduced Glutathione [extracellular] + Bicarbonate [extracellular]
   Genes: Slco1a5

1758. Organic anion transporter 5 Utilized transport (reversible)
   3,3',5'-Triiodothyronine [cytoplasm] + 27.0349 prot_Q76M72 [cytoplasm] => 3,3',5'-Triiodothyronine [extracellular]
   Genes: Slc22a27

1759. Resistance-Nodulation-Cell Division (RND) TCDB:2.A.60.1.14
   3,3',5'-Triiodothyronine [extracellular] + Glutathionyl-Leuc4 [cytoplasm] + Bicarbonate [cytoplasm] + 956.418 prot_Q99K89 [cytoplasm] => 3,3',5'-Triiodothyronine [cytoplasm] + Glutathionyl-Leuc4 [extracellular] + Bicarbonate [extracellular]
   Genes: Slco1a5

1760. Organic anion transporter 5 Utilized transport (reversible)
   3,3',5'-Triiodothyronine [cytoplasm] + 81.243 prot_Q8VCA0 [cytoplasm] => 3,3',5'-Triiodothyronine [extracellular]
   Genes: Slc22a19

1761. Resistance-Nodulation-Cell Division (RND) TCDB:2.A.60.1.14
   3,3',5'-Triiodothyronine [extracellular] + 1-(S-Glutathionyl)-2,4-Dinitrobenzene [cytoplasm] + Bicarbonate [cytoplasm] + 0.567566 prot_Q99K89 [cytoplasm] => 3,3',5'-Triiodothyronine [cytoplasm] + 1-(S-Glutathionyl)-2,4-Dinitrobenzene [extracellular] + Bicarbonate [extracellular]
   Genes: Slco1a5

1762. Organic anion transporter 5 Utilized transport (reversible)
   3,3',5'-Triiodothyronine [cytoplasm] + 31.0101 prot_Q8VDE6 [cytoplasm] => 3,3',5'-Triiodothyronine [extracellular]
   Genes: Slc22a26

1763. Resistance-Nodulation-Cell Division (RND) TCDB:2.A.60.1.14
   3,3',5'-Triiodothyronine [extracellular] + S-Glutathionyl-Ethacrynic-Acid [cytoplasm] + Bicarbonate [cytoplasm] + 956.418 prot_Q99K89 [cytoplasm] => 3,3',5'-Triiodothyronine [cytoplasm] + S-Glutathionyl-Ethacrynic-Acid [extracellular] + Bicarbonate [extracellular]
   Genes: Slco1a5

1764. Organic anion transporter 5 Utilized transport (reversible)
   3,3',5'-Triiodothyronine [cytoplasm] + 30.1951 prot_A0JNU1 [cytoplasm] => 3,3',5'-Triiodothyronine [extracellular]
   Genes: Slc22a29

1765. Organic anion transporter 5 Utilized transport
   3,3',5'-Triiodothyronine [extracellular] + 27.0349 prot_Q76M72 [cytoplasm] => 3,3',5'-Triiodothyronine [cytoplasm]
   Genes: Slc22a27

1766. Organic anion transporter 5 Utilized transport (reversible)
   3,3',5'-Triiodothyronine [cytoplasm] + 25.9987 prot_Q810T7 [cytoplasm] => 3,3',5'-Triiodothyronine [extracellular]
   Genes: Slc22a30

1767. Organic anion transporter 5 Utilized transport
   3,3',5'-Triiodothyronine [extracellular] + 81.243 prot_Q8VCA0 [cytoplasm] => 3,3',5'-Triiodothyronine [cytoplasm]
   Genes: Slc22a19

1768. Organic anion transporter 5 Utilized transport (reversible)
   3,3',5'-Triiodothyronine [cytoplasm] + 11.7256 prot_Q8BWE8 [cytoplasm] => 3,3',5'-Triiodothyronine [extracellular]
   Genes: Slc22a28

1769. Organic anion transporter 5 Utilized transport
   3,3',5'-Triiodothyronine [extracellular] + 31.0101 prot_Q8VDE6 [cytoplasm] => 3,3',5'-Triiodothyronine [cytoplasm]
   Genes: Slc22a26

1770. Organic anion transporter 5 Utilized transport
   3,3',5'-Triiodothyronine [extracellular] + 30.1951 prot_A0JNU1 [cytoplasm] => 3,3',5'-Triiodothyronine [cytoplasm]
   Genes: Slc22a29

1771. Organic anion transporter 5 Utilized transport
   3,3',5'-Triiodothyronine [extracellular] + 25.9987 prot_Q810T7 [cytoplasm] => 3,3',5'-Triiodothyronine [cytoplasm]
   Genes: Slc22a30

1772. Organic anion transporter 5 Utilized transport
   3,3',5'-Triiodothyronine [extracellular] + 11.7256 prot_Q8BWE8 [cytoplasm] => 3,3',5'-Triiodothyronine [cytoplasm]
   Genes: Slc22a28

1773. Resistance-Nodulation-Cell Division (RND) TCDB:2.A.60.1.14 (reversible)
   Reduced Glutathione [extracellular] + Bicarbonate [extracellular] + Prostaglandin E2 [cytoplasm] + 4.25662 prot_Q99K89 [cytoplasm] => Reduced Glutathione [cytoplasm] + Bicarbonate [cytoplasm] + Prostaglandin E2 [extracellular]
   Genes: Slco1a5

1774. Resistance-Nodulation-Cell Division (RND) TCDB:2.A.60.1.14
   Tauroursodeoxycholate [extracellular] + Reduced Glutathione [cytoplasm] + Bicarbonate [cytoplasm] + 4.25662 prot_Q99K89 [cytoplasm] => Tauroursodeoxycholate [cytoplasm] + Reduced Glutathione [extracellular] + Bicarbonate [extracellular]
   Genes: Slco1a5

1775. Resistance-Nodulation-Cell Division (RND) TCDB:2.A.60.1.5 (reversible)
   Reduced Glutathione [extracellular] + Bicarbonate [extracellular] + Leukotriene C4 [cytoplasm] + 0.0119495 prot_Q8BZU3 [cytoplasm] => Reduced Glutathione [cytoplasm] + Bicarbonate [cytoplasm] + Leukotriene C4 [extracellular]
   Genes: Slco2b1

1776. Resistance-Nodulation-Cell Division (RND) TCDB:2.A.60.1.14
   Glycoursodeoxycholate [extracellular] + Reduced Glutathione [cytoplasm] + Bicarbonate [cytoplasm] + 4.25662 prot_Q99K89 [cytoplasm] => Glycoursodeoxycholate [cytoplasm] + Reduced Glutathione [extracellular] + Bicarbonate [extracellular]
   Genes: Slco1a5

1777. Resistance-Nodulation-Cell Division (RND) TCDB:2.A.60.1.5 (reversible)
   Bis(Beta-Glucosyluronate)Bilirubin [cytoplasm] + Reduced Glutathione [extracellular] + Bicarbonate [extracellular] + 0.0224124 prot_Q8BZU3 [cytoplasm] => Bis(Beta-Glucosyluronate)Bilirubin [extracellular] + Reduced Glutathione [cytoplasm] + Bicarbonate [cytoplasm]
   Genes: Slco2b1

1778. Resistance-Nodulation-Cell Division (RND) TCDB:2.A.60.1.5
   1-(S-Glutathionyl)-2,4-Dinitrobenzene [cytoplasm] + Bis(Beta-Glucosyluronate)Bilirubin [extracellular] + Bicarbonate [cytoplasm] + 0.0090418 prot_Q8BZU3 [cytoplasm] => 1-(S-Glutathionyl)-2,4-Dinitrobenzene [extracellular] + Bis(Beta-Glucosyluronate)Bilirubin [cytoplasm] + Bicarbonate [extracellular]
   Genes: Slco2b1

1779. Bilirubin beta-diglucuronide transport MDR
   ATP [cytoplasm] + Bis(Beta-Glucosyluronate)Bilirubin [cytoplasm] + H2O [cytoplasm] + 0.227368 prot_Q9JL42 [cytoplasm] => ADP [cytoplasm] + Bis(Beta-Glucosyluronate)Bilirubin [extracellular] + H+ [cytoplasm] + Orthophosphate [cytoplasm]
   Genes: Abcc2

1780. Resistance-Nodulation-Cell Division (RND) TCDB:2.A.60.1.5
   S-Glutathionyl-Ethacrynic-Acid [cytoplasm] + Bis(Beta-Glucosyluronate)Bilirubin [extracellular] + Bicarbonate [cytoplasm] + 0.0224124 prot_Q8BZU3 [cytoplasm] => S-Glutathionyl-Ethacrynic-Acid [extracellular] + Bis(Beta-Glucosyluronate)Bilirubin [cytoplasm] + Bicarbonate [extracellular]
   Genes: Slco2b1

1781. Bilirubin beta-diglucuronide transport MDR
   ATP [cytoplasm] + Bis(Beta-Glucosyluronate)Bilirubin [cytoplasm] + H2O [cytoplasm] + 0.161367 prot_Q9CVX4 [cytoplasm] => ADP [cytoplasm] + Bis(Beta-Glucosyluronate)Bilirubin [extracellular] + H+ [cytoplasm] + Orthophosphate [cytoplasm]
   Genes: Abcc3

1782. Organic anion transporter 5 Utilized transport
   Bis(Beta-Glucosyluronate)Bilirubin [extracellular] + 1.21652 prot_Q76M72 [cytoplasm] => Bis(Beta-Glucosyluronate)Bilirubin [cytoplasm]
   Genes: Slc22a27

1783. Organic anion transporter 5 Utilized transport (reversible)
   Bis(Beta-Glucosyluronate)Bilirubin [cytoplasm] + 1.21652 prot_Q76M72 [cytoplasm] => Bis(Beta-Glucosyluronate)Bilirubin [extracellular]
   Genes: Slc22a27

1784. Organic anion transporter 5 Utilized transport
   Bis(Beta-Glucosyluronate)Bilirubin [extracellular] + 2.15567 prot_Q8VCA0 [cytoplasm] => Bis(Beta-Glucosyluronate)Bilirubin [cytoplasm]
   Genes: Slc22a19

1785. Organic anion transporter 5 Utilized transport (reversible)
   Bis(Beta-Glucosyluronate)Bilirubin [cytoplasm] + 2.15567 prot_Q8VCA0 [cytoplasm] => Bis(Beta-Glucosyluronate)Bilirubin [extracellular]
   Genes: Slc22a19

1786. Organic anion transporter 5 Utilized transport
   Bis(Beta-Glucosyluronate)Bilirubin [extracellular] + 3.21226 prot_Q8VDE6 [cytoplasm] => Bis(Beta-Glucosyluronate)Bilirubin [cytoplasm]
   Genes: Slc22a26

1787. Organic anion transporter 5 Utilized transport (reversible)
   Bis(Beta-Glucosyluronate)Bilirubin [cytoplasm] + 3.21226 prot_Q8VDE6 [cytoplasm] => Bis(Beta-Glucosyluronate)Bilirubin [extracellular]
   Genes: Slc22a26

1788. Organic anion transporter 5 Utilized transport
   Bis(Beta-Glucosyluronate)Bilirubin [extracellular] + 0.617167 prot_A0JNU1 [cytoplasm] => Bis(Beta-Glucosyluronate)Bilirubin [cytoplasm]
   Genes: Slc22a29

1789. Organic anion transporter 5 Utilized transport (reversible)
   Bis(Beta-Glucosyluronate)Bilirubin [cytoplasm] + 0.617167 prot_A0JNU1 [cytoplasm] => Bis(Beta-Glucosyluronate)Bilirubin [extracellular]
   Genes: Slc22a29

1790. Organic anion transporter 5 Utilized transport
   Bis(Beta-Glucosyluronate)Bilirubin [extracellular] + 0.968302 prot_Q810T7 [cytoplasm] => Bis(Beta-Glucosyluronate)Bilirubin [cytoplasm]
   Genes: Slc22a30

1791. Organic anion transporter 5 Utilized transport (reversible)
   Bis(Beta-Glucosyluronate)Bilirubin [cytoplasm] + 0.968302 prot_Q810T7 [cytoplasm] => Bis(Beta-Glucosyluronate)Bilirubin [extracellular]
   Genes: Slc22a30

1792. Organic anion transporter 5 Utilized transport
   Bis(Beta-Glucosyluronate)Bilirubin [extracellular] + 0.609188 prot_Q8BWE8 [cytoplasm] => Bis(Beta-Glucosyluronate)Bilirubin [cytoplasm]
   Genes: Slc22a28

1793. Organic anion transporter 5 Utilized transport (reversible)
   Bis(Beta-Glucosyluronate)Bilirubin [cytoplasm] + 0.609188 prot_Q8BWE8 [cytoplasm] => Bis(Beta-Glucosyluronate)Bilirubin [extracellular]
   Genes: Slc22a28

1794. Resistance-Nodulation-Cell Division (RND) TCDB:2.A.60.1.5 (reversible)
   9S,11,15S-Trihydroxy-Thromboxa-5Z,13E-Dien-1-Oic Acid [cytoplasm] + Reduced Glutathione [extracellular] + Bicarbonate [extracellular] + 0.025957 prot_Q8BZU3 [cytoplasm] => 9S,11,15S-Trihydroxy-Thromboxa-5Z,13E-Dien-1-Oic Acid [extracellular] + Reduced Glutathione [cytoplasm] + Bicarbonate [cytoplasm]
   Genes: Slco2b1

Subsystem: Transport, extracellular